Fatty acid oxidation in Homo sapiens (part 3 of 3)
Subsystem of blankName (kaist-sbml/BtaSBML2964), a genome-scale metabolic model of Homo sapiens. It holds 523 reactions and 68 genes.

reaction | equation | compartment | EC | gene rule | PMID
Fatty Acid Beta Oxidation (C11Br->C9Br), Peroxisomal | CoA + H2O + NAD+ + O2 + 2,6,10-Trimethyl Undecanoyl Coenzyme A -> H+ + H2O2 + NADH + propanoyl-CoA + 4,8-Dimethylnonanoyl Coenzyme A | peroxisome | - | ACAA1 and ACOX3 and EHHADH and HSD17B4 | 11591435
MAR03394 | H+ + NADPH + trans-2-cis,cis,cis-8,11,14-eicosatetraenoyl-CoA <-> dihomo-gamma-linolenoyl-CoA + NADP+ | endoplasmic reticulum | 3.3.2.9 | ELOVL1 | 10970790
MAR03494 | dihomo-gamma-linolenoyl-CoA + H+ + malonyl-CoA -> CO2 + CoA + 3-oxo-docosa-cis,cis,cis-10,13,16-trienoyl-CoA | endoplasmic reticulum | - | ELOVL5 or ELOVL1 or ELOVL6 or ELOVL2 | 10970790
MAR03495 | H+ + NADPH + 3-oxo-docosa-cis,cis,cis-10,13,16-trienoyl-CoA <-> NADP+ + 3(S)-hydroxy-10,13,16-all-cis-docosatrienoyl-CoA | endoplasmic reticulum | 6.2.1.3 | ELOVL1 | 10970790
MAR03496 | 3(S)-hydroxy-10,13,16-all-cis-docosatrienoyl-CoA <-> H2O + trans,cis,cis,cis-2,10,13,16-docosatetraenoyl-CoA | endoplasmic reticulum | 1.3.1.70 | ELOVL1 | 10970790
MAR03497 | H+ + NADPH + trans,cis,cis,cis-2,10,13,16-docosatetraenoyl-CoA <-> 10,13,16-docosatrienoyl-CoA + NADP+ | endoplasmic reticulum | 2.3.1.16 | ELOVL1 | 10970790
MAR03399 | (6Z,9Z,12Z,15Z)-octadecatetraenoyl-CoA + H+ + malonyl-CoA -> CO2 + CoA + 3-keto-eicosa-8,11,14,17-all-cis-tetraenoyl-CoA | endoplasmic reticulum | 3.3.2.9 | ELOVL5 or ELOVL1 or ELOVL6 or ELOVL2 | 10970790
MAR03401 | H+ + NADPH + 3-keto-eicosa-8,11,14,17-all-cis-tetraenoyl-CoA <-> NADP+ + 3(S)-hydroxy-all-cis-8,11,14,17-eicosatetraenoyl-CoA | endoplasmic reticulum | 3.1.3.59 | ELOVL1 | 10970790
MAR03402 | 3(S)-hydroxy-all-cis-8,11,14,17-eicosatetraenoyl-CoA <-> H2O + eicosa-(2E,8Z,11Z,14Z,17Z)-pentaenoyl-CoA | endoplasmic reticulum | - | ELOVL1 | 10970790
MAR03395 | H+ + NADPH + eicosa-(2E,8Z,11Z,14Z,17Z)-pentaenoyl-CoA <-> (8Z,11Z,14Z,17Z)-eicosatetraenoyl-CoA + NADP+ | endoplasmic reticulum | - | ELOVL1 | 10970790
MAR03500 | (8Z,11Z,14Z,17Z)-eicosatetraenoyl-CoA + H+ + malonyl-CoA -> CO2 + CoA + 3-oxo-docosa-10,13,16,19-all-cis-tetraenoyl-CoA | endoplasmic reticulum | - | ELOVL5 or ELOVL1 or ELOVL6 or ELOVL2 | 10970790
MAR03502 | H+ + NADPH + 3-oxo-docosa-10,13,16,19-all-cis-tetraenoyl-CoA <-> NADP+ + 3(S)-hydroxy-docosa-10,13,16,19-all-cis-tetraenoyl-CoA | endoplasmic reticulum | 6.2.1.3 | ELOVL1 | 10970790
MAR03504 | 3(S)-hydroxy-docosa-10,13,16,19-all-cis-tetraenoyl-CoA <-> H2O + trans,cis,cis,cis,cis-2,10,13,16,19-docosapentaenoyl-CoA | endoplasmic reticulum | - | ELOVL1 | 10970790
MAR03499 | H+ + NADPH + trans,cis,cis,cis,cis-2,10,13,16,19-docosapentaenoyl-CoA <-> 10,13,16,19-docosatetraenoyl-CoA + NADP+ | endoplasmic reticulum | 1.1.1.35 | ELOVL1 | 10970790
MAR03516 | 10,13,16,19-docosatetraenoyl-CoA + H+ + malonyl-CoA -> CO2 + CoA + 3-oxo-tetracosa-12,15,18,21-all-cis-tetraenoyl-CoA | endoplasmic reticulum | - | ELOVL5 or ELOVL1 or ELOVL6 or ELOVL2 | 10970790
MAR03518 | H+ + NADPH + 3-oxo-tetracosa-12,15,18,21-all-cis-tetraenoyl-CoA <-> NADP+ + 3(S)-hydroxy-tetracosa-12,15,18,21-all-cis-tetraenoyl-CoA | endoplasmic reticulum | - | ELOVL1 | 10970790
MAR03474 | H+ + NADPH + 3-oxo-tetracosa-9,12,15,18-all-cis-tetraenoyl-CoA <-> NADP+ + 3(S)-hydroxy-tetracosa-12,15,18,21-all-cis-tetraenoyl-CoA | endoplasmic reticulum | 6.2.1.3 | ELOVL1 | 10970790
MAR03479 | 3(S)-hydroxy-tetracosa-12,15,18,21-all-cis-tetraenoyl-CoA <-> H2O + 2-trans-9,12,15,18-all-cis-tetracosapentaenoyl-CoA | endoplasmic reticulum | - | ELOVL1 | 10970790
MAR03442 | H+ + NADPH + 2-trans-9,12,15,18-all-cis-tetracosapentaenoyl-CoA <-> NADP+ + Tetracosa-9,12,15,18-All-Cis-Tetraenoyl Coenzyme A | endoplasmic reticulum | - | ELOVL1 | 10970790
MAR03535 | 3(S)-hydroxy-tetracosa-12,15,18,21-all-cis-tetraenoyl-CoA <-> H2O + trans,cis,cis,cis,cis-2,12,15,18,21-tetracosapentaenoyl-CoA | endoplasmic reticulum | - | ELOVL1 | 10970790
MAR03507 | H+ + NADPH + trans,cis,cis,cis,cis-2,12,15,18,21-tetracosapentaenoyl-CoA <-> 12,15,18,21-tetracosatetraenoyl-CoA + NADP+ | endoplasmic reticulum | - | ELOVL1 | 10970790
MAR03404 | (5Z,8Z,11Z,14Z,17Z)-eicosapentaenoyl-CoA + H+ + malonyl-CoA -> CO2 + CoA + 3-oxo-docosa-7,10,13,16,19-all-cis-pentaenoyl-CoA | endoplasmic reticulum | 1.2.1.48 | ELOVL5 or ELOVL1 or ELOVL6 or ELOVL2 | 10970790
MAR03405 | H+ + NADPH + 3-oxo-docosa-7,10,13,16,19-all-cis-pentaenoyl-CoA <-> NADP+ + 3(S)-hydroxy-docosa-7,10,13,16,19-all-cis-pentaenoyl-CoA | endoplasmic reticulum | 6.2.1.24 | ELOVL1 | 10970790
MAR03410 | 3(S)-hydroxy-docosa-7,10,13,16,19-all-cis-pentaenoyl-CoA <-> H2O + 2-trans-7,10,13,16,19-all-cis-docosahexaenoyl-CoA | endoplasmic reticulum | 1.2.1.48 | ELOVL1 | 10970790
MAR03403 | H+ + NADPH + 2-trans-7,10,13,16,19-all-cis-docosahexaenoyl-CoA <-> (7Z,10Z,13Z,16Z,19Z)-docosapentaenoyl-CoA + NADP+ | endoplasmic reticulum | 1.14.11.18 | ELOVL1 | 10970790
MAR03415 | (7Z,10Z,13Z,16Z,19Z)-docosapentaenoyl-CoA + H+ + malonyl-CoA -> CO2 + CoA + 3-oxo-all-cis-6,9,12,15,18-tetracosapentaenoyl-CoA | endoplasmic reticulum | 1.1.1.35 | ELOVL5 or ELOVL1 or ELOVL6 or ELOVL2 | 10970790
MAR03417 | H+ + NADPH + 3-oxo-all-cis-6,9,12,15,18-tetracosapentaenoyl-CoA <-> NADP+ + 3(S)-hydroxy-tetracosa-9,12,15,18,21-all-cis-pentaenoyl-CoA | endoplasmic reticulum | 1.3.3.6 | ELOVL1 | 10970790
MAR03418 | 3(S)-hydroxy-tetracosa-9,12,15,18,21-all-cis-pentaenoyl-CoA <-> H2O + 2-trans-9,12,15,18,21-all-cis-tetracosahexaenoyl-CoA | endoplasmic reticulum | 4.2.1.17 | ELOVL1 | 10970790
MAR03412 | H+ + NADPH + 2-trans-9,12,15,18,21-all-cis-tetracosahexaenoyl-CoA <-> NADP+ + Tetracosa-9,12,15,18,21-All-Cis-Pentaenoyl Coenzyme A | endoplasmic reticulum | - | ELOVL1 | 10970790
MAR03437 | (4Z,7Z,10Z,13Z,16Z,19Z)-docosahexaenoyl-CoA + 3 H+ + NADPH <-> (7Z,10Z,13Z,16Z)-docosatetraenoyl-CoA + NADP+ | cytosol | - | - | 10970790
MAR03439 | (7Z,10Z,13Z,16Z)-docosatetraenoyl-CoA + malonyl-CoA -> 3-oxo-tetracosa-9,12,15,18,21-all-cis-pentaenoyl-CoA + CO2 + CoA + H+ | cytosol | - | ELOVL5 or ELOVL4 or ELOVL6 or ELOVL2 | 10970790
MAR03438 | (4Z,7Z,10Z,13Z,16Z,19Z)-docosahexaenoyl-CoA + 3 H+ + NADPH <-> (7Z,10Z,13Z,16Z)-docosatetraenoyl-CoA + NADP+ | endoplasmic reticulum | - | ELOVL1 | 10970790
MAR03440 | (7Z,10Z,13Z,16Z)-docosatetraenoyl-CoA + malonyl-CoA -> CO2 + CoA + H+ + 3-oxo-all-cis-6,9,12,15,18-tetracosapentaenoyl-CoA | endoplasmic reticulum | 1.1.1.50 | ELOVL5 or ELOVL1 or ELOVL6 or ELOVL2 | 10970790
MAR03441 | 2-trans-9,12,15,18-all-cis-tetracosapentaenoyl-CoA + H+ + NADPH <-> NADP+ + Tetracosa-9,12,15,18-All-Cis-Tetraenoyl Coenzyme A | cytosol | - | - | 10970790
MAR03443 | arachidonyl-CoA + H+ + malonyl-CoA -> CO2 + CoA + 3-oxo-docosa-7,10,13,16-all-cis-tetraenoyl-CoA | endoplasmic reticulum | 1.1.1.145 | ELOVL5 or ELOVL1 or ELOVL6 or ELOVL2 | 10970790
MAR03451 | H+ + NADPH + 3-oxo-docosa-7,10,13,16-all-cis-tetraenoyl-CoA <-> NADP+ + 3(S)-hydroxy-docosa-7,10,13,16-all-cis-tetraenoyl-CoA | endoplasmic reticulum | - | ELOVL1 | 10970790
MAR03465 | 3(S)-hydroxy-docosa-7,10,13,16-all-cis-tetraenoyl-CoA <-> H2O + (2E,7Z,10Z,13Z,16Z)-docosapentaenoyl-CoA | endoplasmic reticulum | - | ELOVL1 | 10970790
MAR03485 | H+ + linoleoyl-CoA + malonyl-CoA -> CO2 + CoA + 3-oxoeicosa-cis,cis-11,14-dienoyl-CoA | endoplasmic reticulum | - | ELOVL5 or ELOVL1 or ELOVL6 or ELOVL2 | 10970790
MAR03487 | H+ + NADPH + 3-oxoeicosa-cis,cis-11,14-dienoyl-CoA <-> NADP+ + (3S)-hydroxy-eicosa-cis,cis-11,14-dienoyl-CoA | endoplasmic reticulum | - | ELOVL1 | 10970790
MAR03490 | (3S)-hydroxy-eicosa-cis,cis-11,14-dienoyl-CoA <-> H2O + trans,cis,cis-2,11,14-eicosatrienoyl-CoA | endoplasmic reticulum | - | ELOVL1 | 10970790
MAR03492 | H+ + NADPH + trans,cis,cis-2,11,14-eicosatrienoyl-CoA <-> (11Z,14Z)-eicosadienoyl-CoA + NADP+ | endoplasmic reticulum | - | ELOVL1 | 10970790
Enoyl Coenzyme A Hydratase | 3alpha,7alpha,12alpha-trihydroxy-5beta-cholest-24-enoyl-CoA + H2O <-> 24(R),25(R)-Varanoyl Coenzyme A | mitochondria | 4.2.1.17 | HADHA or EHHADH or ECHS1 or HADHB | 10709654
3-Hydroxyacyl Coenzyme A Dehydrogenase | NAD+ + 24(R),25(R)-Varanoyl Coenzyme A <-> H+ + NADH + 24-Oxo-25(R)-Trihydroxycoprostanoyl Coenzyme A | mitochondria | 1.1.1.35 | HSD17B10 or EHHADH or HSD17B4 or HADH | 10709654
Enoyl Coenzyme A Hydratase | 3alpha,7alpha,12alpha-trihydroxy-5beta-cholest-24-enoyl-CoA + H2O <-> 24(R),25(R)-Varanoyl Coenzyme A | peroxisome | 4.2.1.17 | EHHADH | 10709654
3-Hydroxyacyl Coenzyme A Dehydrogenase | NAD+ + 24(R),25(R)-Varanoyl Coenzyme A <-> H+ + NADH + 24-Oxo-25(R)-Trihydroxycoprostanoyl Coenzyme A | peroxisome | 1.1.1.35 | EHHADH or HSD17B4 | 10709654
3-Hydroxyacyl Coenzyme A Dehydrogenase | NAD+ + 24(R),25(R)-Varanoyl Coenzyme A <-> H+ + NADH + 24-Oxo-25(R)-Trihydroxycoprostanoyl Coenzyme A | cytosol | 1.1.1.35 | - | 10709654
Acyl Coenzyme A Oxidase | O2 + Cis-6-Dodecenoyl Coenzyme A -> H2O2 + trans,cis-lauro-2,6-dienoyl-CoA | peroxisome | 1.3.3.6 | ACOX3 or ACOX1 or ACOX2 | 11356164, 7775433
3-Hydroxyacyl Coenzyme A Dehydrogenase | H+ + NADPH + 2-trans-4-cis-decadienoyl-CoA <-> NADP+ + trans-3-decenoyl-CoA | cytosol | 1.1.1.35 | HSD17B10 | 11356164, 7775433
Transport of 2-Methylcrotonoyl Coenzyme A into Cytosol | tiglyl-CoA [mitochondria] <-> tiglyl-CoA [cytosol] | several | - | DBI | 20511713, 11859412, 16908521, 8001684
Transport of (R)-3-Hydroxybutanoyl Coenzyme A into Cytosol | (R)-3-hydroxybutanoyl-CoA [mitochondria] <-> (R)-3-hydroxybutanoyl-CoA [cytosol] | several | - | DBI | 20511713, 11859412, 16908521, 8001684
Transport of Butyryl Carnitine into the Extra Cellular Space | O-butanoylcarnitine [cytosol] -> O-butanoylcarnitine [extracellular] | several | 1.1.1.62 | - | 19720082
Transport of Octanoyl Carnitine into the Extra Cellular Space | L-octanoylcarnitine [cytosol] -> L-octanoylcarnitine [extracellular] | several | - | - | 19720082
Transport of Decanoate (N-C10:0) into the E.R. by Diffusion | decanoic acid [cytosol] <-> decanoic acid [endoplasmic reticulum] | several | - | - | 20086080, 16829065, 19801636, 10446294
Fatty Acid Omega Oxidation (Mc10->W-Ohmc10), Endoplasmatic Reticulum | H+ + NADPH + O2 + decanoic acid -> H2O + NADP+ + W-Hydroxydecanoicacid | endoplasmic reticulum | - | CYP4F2 and CYP4F3 | 8596483
Transport of W-Hydroxydecanoic Acid by Diffusion | W-Hydroxydecanoicacid [endoplasmic reticulum] <-> W-Hydroxydecanoicacid [cytosol] | several | - | - | 10331655, 11478366
Fatty Acid Omega Oxidation (W-Ohmc10->Dc10) | H2O + 2 NAD+ + W-Hydroxydecanoicacid -> 3 H+ + 2 NADH + Sebacicacid | cytosol | - | ALDH3A2 and ADH5 | -
Activation of Sebacic Acidd | ATP + CoA + Sebacicacid -> AMP + PPi + Sebacoyl Coenzyme A | cytosol | - | - | 16103133
Transport of Sebacic Acid into Cytosol (Diffusion) | Sebacicacid [peroxisome] <-> Sebacicacid [cytosol] | several | - | - | 20086080, 16829065, 19801636, 10446294
Absorption Or Uptake of 13-Docosenoic Acid into Cells | ATP [cytosol] + cis-erucic acid [extracellular] + CoA [cytosol] -> AMP [cytosol] + PPi [cytosol] + 13-Docosenoyl Coenzyme A [cytosol] | several | - | SLC27A5 or SLC27A6 or SLC27A1 or SLC27A2 or SLC27A3 or SLC27A4 | 16868315, 17901542, 16357361, 17495600
Transport of Docosanoic Acid by Diffusion | behenic acid [cytosol] <-> behenic acid [endoplasmic reticulum] | several | - | - | 10331655, 11478365
Fatty Acid Omega Oxidation by Hydroxylases (C22->C22Dc), Endoplasmatic Reticulum | behenic acid + 2 H+ + 3 NADPH + 3 O2 -> 4 H2O + 3 NADP+ + Docosanedioicacid | endoplasmic reticulum | - | CYP4F2 and CYP4F3 | 15716582, 19783438
Transport of Docosanedioic Acid by Diffusion | Docosanedioicacid [endoplasmic reticulum] <-> Docosanedioicacid [cytosol] | several | - | - | 10331655, 11478366
Excretion of Docosanedioic Acid | Docosanedioicacid [cytosol] <-> Docosanedioicacid [extracellular] | several | - | - | 15716582
Fatty Acid Omega Oxidation (C22->W-Ohc22), Endoplasmatic Reticulum | behenic acid + NADPH + O2 -> H2O + NADP+ + W-Hydroxydocosanoicacid | endoplasmic reticulum | - | CYP4F2 and CYP4F3 | 15716582, 19783438
Transport of W-Hydroxydocosanoic Acid by Diffusion | W-Hydroxydocosanoicacid [endoplasmic reticulum] <-> W-Hydroxydocosanoicacid [cytosol] | several | - | - | 10331655, 11478366
Fatty Acid Omega Oxidation (W-Ohc22->C22Dc) | H2O + 2 NAD+ + W-Hydroxydocosanoicacid -> 2 H+ + 2 NADH + Docosanedioicacid | cytosol | - | ALDH3A2 and ADH5 | 15716582
Fatty Acid Beta Oxidation (C10:1->C8:0), Peroxisomal | (2E)-decenoyl-CoA + CoA + H2O + NAD+ -> acetyl-CoA + H+ + NADH + octanoyl-CoA | peroxisome | - | ACAA1 and EHHADH and HSD17B4 | 20558530
Fatty Acid Beta Xoidation (C12:1->C10), Peroxisomal | (2E)-dodecenoyl-CoA + CoA + H2O + NAD+ -> acetyl-CoA + decanoyl-CoA + H+ + NADH | peroxisome | - | ACAA1 and EHHADH and HSD17B4 | 10709653, 11296696, 11330072, 16766224
Fatty Acid Alpha Oxidation (2-Hydroxyphytanoyl Coenzyme A) (NADP), Peroxisomal | 2-hydroxyphytanoyl-CoA + H2O + NADP+ -> formyl-CoA + 2 H+ + NADPH + pristanic acid | peroxisome | - | ALDH3A2 and HACL1 | 11356164, 8144536
Fatty Acid Alpha Oxidation (2-Hydroxyphytanoyl Coenzyme A) (NAD), Peroxisomal | 2-hydroxyphytanoyl-CoA + H2O + NAD+ -> formyl-CoA + 2 H+ + NADH + pristanic acid | peroxisome | - | ALDH3A2 and HACL1 | 11591435
Fatty Acid Omega Oxidation (C16->W-Ohc16), Endoplasmatic Reticulum | H+ + NADPH + O2 + palmitate -> H2O + NADP+ + 16-hydroxyhexadecanoic acid | endoplasmic reticulum | - | CYP4F2 and CYP4F3 | 4703570, 9827430, 15060085
Transport of W-Hydroxypalmitic Acid by Diffusion | 16-hydroxyhexadecanoic acid [endoplasmic reticulum] <-> 16-hydroxyhexadecanoic acid [cytosol] | several | - | - | 10331655, 11478366
Fatty Acid Omega Oxidation (W-Ohc16->C16Dc) | 16-hydroxyhexadecanoic acid + H2O + 2 NAD+ -> 3 H+ + 2 NADH + Hexadecanediocacid | cytosol | - | ALDH3A2 and ADH5 | 15060085, 4062873
Transport of Hexadecanedioc Acid by Diffusion | Hexadecanediocacid [cytosol] <-> Hexadecanediocacid [endoplasmic reticulum] | several | - | - | 10331655, 11478366
Fatty Acid Activation (C16Dc), Endoplasmatic Reticulum | ATP + CoA + Hexadecanediocacid -> AMP + PPi + Hexadecanedioyl Coenzyme A | endoplasmic reticulum | - | ACSL5 | 15060085, 4062873
Transport of Hexadecanedioyl Coa | Hexadecanedioyl Coenzyme A [endoplasmic reticulum] <-> Hexadecanedioyl Coenzyme A [cytosol] | several | - | DBI | 20511713, 11859412, 16908521, 8001684
Transport of Hexadecanedioyl Coa | Hexadecanedioyl Coenzyme A [endoplasmic reticulum] -> Hexadecanedioyl Coenzyme A [peroxisome] | several | - | DBI | 20511713, 11859412, 16908521, 8001684
Fatty Acid Beta Oxidation (C16Dc->C14Dc), Peroxisomal | CoA + H2O + NAD+ + O2 + Hexadecanedioyl Coenzyme A -> acetyl-CoA + H+ + H2O2 + NADH + Tetradecanedioyl Coenzyme A | peroxisome | - | ACAA1 and EHHADH and HSD17B4 and ACOX1 | 15060085, 9827430
Fatty Acid Beta Oxidation (C14Dc->C12Dc), Peroxisomal | CoA + H2O + NAD+ + O2 + Tetradecanedioyl Coenzyme A -> acetyl-CoA + H+ + H2O2 + NADH + Dodecanedioyl Coenzyme A | peroxisome | - | ACAA1 and EHHADH and HSD17B4 and ACOX1 | 15060085, 9827430, 12651823
Thioesterification of Dodecanedioyl Coenzyme A for Release into Cytosol | H2O + Dodecanedioyl Coenzyme A -> CoA + H+ + Dodecanedioic Acid | peroxisome | - | ACOT8 | 15007068, 18538142, 16141203
Transport of Dodecanedioic Acid by Diffusion | Dodecanedioic Acid [peroxisome] <-> Dodecanedioic Acid [cytosol] | several | - | - | 20086080, 16829065, 19801636, 10446294
Activation of Dodecanedioic Acid | ATP + CoA + Dodecanedioic Acid -> AMP + PPi + Dodecanedioyl Coenzyme A | cytosol | - | - | 16103133
Fatty Acid Beta Oxidation (C12Dc->C10Dc), Peroxisomal | CoA + H2O + NAD+ + O2 + Dodecanedioyl Coenzyme A -> acetyl-CoA + H+ + H2O2 + NADH + Sebacoyl Coenzyme A | peroxisome | - | ACAA1 and EHHADH and HSD17B4 and ACOX1 | 15060085, 9827430, 20543534
Fatty Acid Beta Oxidation (C10Dc->C8Dc) | CoA + H2O + NAD+ + O2 + Sebacoyl Coenzyme A -> acetyl-CoA + H+ + H2O2 + NADH + Suberyl Coenzyme A | peroxisome | - | ACAA1 and EHHADH and HSD17B4 and ACOX1 | 15060085, 9827430
Fatty Acid Beta Oxidation (C8Dc->C6Dc), Peroxisomal | CoA + H2O + NAD+ + O2 + Suberyl Coenzyme A -> acetyl-CoA + H+ + H2O2 + NADH + Adipoyl Coenzyme A | peroxisome | - | ACAA1 and EHHADH and HSD17B4 and ACOX1 | 15060085, 9827430
Production of Adipoyl Carnitine | L-carnitine + Adipoyl Coenzyme A <-> CoA + Adipoyl Carnitine | peroxisome | - | CROT | 15060085, 18264800, 20560540
Thioesterification of Adipoyl Coenzyme A for Release into Cytosol | H2O + Adipoyl Coenzyme A -> CoA + H+ + Adipic Acid | peroxisome | - | ACOT8 | 15007068, 18538142, 16141203
Transport into Cytosol (Diffusion) | Adipic Acid [peroxisome] <-> Adipic Acid [cytosol] | several | - | - | 20086080, 16829065, 19801636, 10446294
Activation of Adipic Acid for Formation of Adipoyl Carnitine | ATP + CoA + Adipic Acid -> AMP + PPi + Adipoyl Coenzyme A | cytosol | - | - | 16103133
Fatty Acid Beta Oxidation (C6Dc->C4Dc), Peroxisomal | CoA + H2O + NAD+ + O2 + Adipoyl Coenzyme A -> acetyl-CoA + H+ + H2O2 + NADH + succinyl-CoA | peroxisome | - | ACAA1 and EHHADH and HSD17B4 and ACOX1 | 15060085, 9827430
Production of Succinyl Carnitine | L-carnitine + succinyl-CoA <-> CoA + Succinyl Carnitine | peroxisome | - | CROT | 15060085, 18264800, 20560540
Thioesterification of Succinyl Coenzyme A for Release into Cytosol | H2O + succinyl-CoA -> CoA + H+ + succinate | peroxisome | - | ACOT8 or ACOT4 | 15007068, 18538142, 16141203
Formation of 3-Hydroxy-Adipoyl Coa | H2O + O2 + Adipoyl Coenzyme A -> H2O2 + 3-Hydroxy-Adipoyl Coenzyme A | peroxisome | 1.3.3.6, 4.2.1.17 | (EHHADH and ACOX1) or (ECH1 and ACOX1) | 2739576
Formation of 3-Hydroxy-Adipate | H2O + 3-Hydroxy-Adipoyl Coenzyme A -> CoA + H+ + 3-Hydroxy-Adipate | peroxisome | - | - | 2739576
Thioesterification of Suberyl Coenzyme A for Release into Cytosol | H2O + Suberyl Coenzyme A -> CoA + H+ + Suberic Acid | peroxisome | - | ACOT8 | 15007068, 18538142, 16141203
Transport of Suberic Acid into Cytosol (Diffusion) | Suberic Acid [peroxisome] <-> Suberic Acid [cytosol] | several | - | - | 20086080, 16829065, 19801636, 10446294
Activation of Suberic Acid for Formation of Suberyl Carnitine | ATP + CoA + Suberic Acid -> AMP + PPi + Suberyl Coenzyme A | cytosol | - | - | 16103133
Production of Suberyl Carnitine | L-carnitine + Suberyl Coenzyme A <-> CoA + Suberyl Carnitine | peroxisome | - | CROT | 15060085, 18264800, 20560540
Formation of 3-Hydoxy-Suberyl Coa | H2O + O2 + Suberyl Coenzyme A -> H2O2 + 3-Hydoxy-Suberyl Coenzyme A | peroxisome | 1.3.3.6, 4.2.1.17 | (EHHADH and ACOX1) or (ECH1 and ACOX1) | -
Formation of 3-Hydoxy-Suberic Acid | H2O + 3-Hydoxy-Suberyl Coenzyme A -> CoA + H+ + 3-Hydoxy-Suberic Acid | peroxisome | - | - | -
Production of Sebacoyl Carnitine | L-carnitine + Sebacoyl Coenzyme A <-> CoA + Sebacoyl Carnitine | peroxisome | - | CROT | 15060085, 18264800, 20560540
Thioesterification of Sebacoylcoa for Release into Cytosol | H2O + Sebacoyl Coenzyme A -> CoA + H+ + Sebacicacid | peroxisome | - | ACOT8 | 15007068, 18538142, 16141203
Formation of 3-Hydroxy-Sebacoyl Coa | H2O + O2 + Sebacoyl Coenzyme A -> H2O2 + 3-Hydroxy-Sebacoyl Coenzyme A | peroxisome | 1.3.3.6, 4.2.1.17 | (EHHADH and ACOX1) or (ECH1 and ACOX1) | 8295400, 14708889, 1444166
Formation of 3-Hydroxy-Sebacic Acid | H2O + 3-Hydroxy-Sebacoyl Coenzyme A -> CoA + H+ + 3-Hydroxy-Sebacic Acid | peroxisome | - | - | 8295400, 14708889, 1444166
Production of Dodecanedioyl Carnitine | L-carnitine + Dodecanedioyl Coenzyme A <-> CoA + Dodecanedioyl Carnitine | peroxisome | - | CROT | 15060085, 18264800, 20560540
Fatty Acid Beta Oxidation (C17->C15), Mitochondrial | CoA + FAD + H2O + heptadecanoyl-CoA + NAD+ -> acetyl-CoA + FADH2 + H+ + NADH + pentadecanoyl-CoA | mitochondria | - | ACADVL and HADHA and HADHB | 18391478
Beta Oxidation of Long Chain Fatty Acid (Odd Chain) | 6 CoA + 6 FAD + 6 H2O + 6 NAD+ + pentadecanoyl-CoA -> 6 acetyl-CoA + 6 FADH2 + 6 H+ + 6 NADH + propanoyl-CoA | mitochondria | 1.3.99.3 | ACADM or ACADS | 2565344
Fatty Acid Beta Oxidation (C15->C13), Mitochondrial | CoA + FAD + H2O + NAD+ + pentadecanoyl-CoA -> acetyl-CoA + FADH2 + H+ + NADH + tridecanoyl-CoA | mitochondria | - | ACADVL and HADHA and HADHB | 18391478
Fatty Acid Beta Oxidation (C13->C11), Mitochondrial | CoA + FAD + H2O + NAD+ + tridecanoyl-CoA -> acetyl-CoA + FADH2 + H+ + NADH + undecanoyl-CoA | mitochondria | - | ACADVL and HADHA and HADHB | 18391478
Fatty Acid Beta Oxidation (C11->C9), Mitochondrial | CoA + FAD + H2O + NAD+ + undecanoyl-CoA -> acetyl-CoA + FADH2 + H+ + NADH + nonanoyl-CoA | mitochondria | - | ACADM and ECHS1 and HADH and ACAA2 | 18391478
Fatty Acid Beta Oxidation (C9->C7), Mitochondrial | CoA + FAD + H2O + NAD+ + nonanoyl-CoA -> acetyl-CoA + FADH2 + H+ + heptanoyl-CoA + NADH | mitochondria | - | ACADM and ECHS1 and HADH and ACAA2 | 18391478
Fatty Acid Beta Oxidation (C7->C5), Mitochondrial | CoA + FAD + H2O + heptanoyl-CoA + NAD+ -> acetyl-CoA + FADH2 + H+ + NADH + pentanoyl-CoA | mitochondria | - | ACADM and ECHS1 and HADH and ACAA2 | 18391478
Fatty Acid Beta Oxidation (C5->C3), Mitochondrial | CoA + FAD + H2O + NAD+ + pentanoyl-CoA -> acetyl-CoA + FADH2 + H+ + NADH + propanoyl-CoA | mitochondria | - | ACADS and ECHS1 and HADH and ACAA2 | 10200137
Fatty Acid Beta Oxidation (C22:5->C22:6), Mitochondrial | (4Z,7Z,10Z,13Z,16Z)-docosapentaenoyl-CoA + FAD -> FADH2 + 2,4,7,10,13,16-Docosahexenoyl Coenzyme A | mitochondria | - | ACADVL | 17374501
Fatty Acid Beta Oxidation (C22:6->C22:5), Mitochondrial | H+ + NADPH + 2,4,7,10,13,16-Docosahexenoyl Coenzyme A -> NADP+ + 3,7,10,13,16-Docosapentenoyl Coenzyme A | mitochondria | - | DECR1 | 7818482
Isomerization (C22:5), Mitochondrial | 3,7,10,13,16-Docosapentenoyl Coenzyme A -> 2,7,10,13,16-Docosapentenoyl Coenzyme A | mitochondria | - | ECI1 | 15351645
Fatty Acid Beta Oxidation (C22:5->C20:4), Mitochondrial | CoA + H2O + NAD+ + 2,7,10,13,16-Docosapentenoyl Coenzyme A -> acetyl-CoA + H+ + NADH + 5,8,11,14-Eicosatetraenoyl Coenzyme A | mitochondria | - | HADHA and HADHB | 20195903, 20490924, 17143551
Fatty Acid Beta Oxidation (C20:4->C18:4), Mitochondrial | CoA + FAD + H2O + NAD+ + 5,8,11,14-Eicosatetraenoyl Coenzyme A -> acetyl-CoA + FADH2 + H+ + NADH + 3,6,9,12-Octadecatetraenoyl Coenzyme A | mitochondria | - | ACADVL and HADHA and HADHB | 20195903, 20490924, 17143551
Isomerization of (C18:4), Mitochondrial | 3,6,9,12-Octadecatetraenoyl Coenzyme A -> 2,6,9,12-Octadecatetraenoyl Coenzyme A | mitochondria | - | ECI1 | 15351645
Fatty Acid Beta Oxidation (C18:4->C16:3), Mitochondrial | CoA + H2O + NAD+ + 2,6,9,12-Octadecatetraenoyl Coenzyme A -> acetyl-CoA + H+ + NADH + 4,7,10-Hexadecatrienoyl Coenzyme A | mitochondria | - | HADHA and HADHB | 20195903, 20490924, 17143551
Fatty Acid Beta Oxidation (C22:6->C22:7), Mitochondrial | (4Z,7Z,10Z,13Z,16Z,19Z)-docosahexaenoyl-CoA + FAD -> FADH2 + 2,4,7,10,13,16,19-Docosaheptenoyl Coenzyme A | mitochondria | - | ACADVL | 17374501
Fatty Acid Beta Oxidation (C22:7->C22:6), Mitochondrial | H+ + NADPH + 2,4,7,10,13,16,19-Docosaheptenoyl Coenzyme A -> NADP+ + 3,7,10,13,16,19-Docosahexenoyl Coenzyme A | mitochondria | - | DECR1 | 7818482
Isomerization (C22:6), Mitochondrial | 3,7,10,13,16,19-Docosahexenoyl Coenzyme A -> 2,7,10,13,16,19-Docosahexenoyl Coenzyme A | mitochondria | - | ECI1 | 15351645
Fatty Acid Beta Oxidation (C22:6->C20:5), Mitochondrial | CoA + H2O + NAD+ + 2,7,10,13,16,19-Docosahexenoyl Coenzyme A -> acetyl-CoA + H+ + NADH + 5,8,11,14,17-Eicosapentenoyl Coenzyme A | mitochondria | - | ACADVL and HADHA and HADHB | 20195903, 20490924, 17143551
Fatty Acid Beta Oxidation (C20:5->C18:5), Mitochondrial | CoA + FAD + H2O + NAD+ + 5,8,11,14,17-Eicosapentenoyl Coenzyme A -> acetyl-CoA + FADH2 + H+ + NADH + 3,6,9,12,15-Octadecapentenoyl Coenzyme A | mitochondria | - | ACADVL and HADHA and HADHB | 20195903, 20490924, 17143551
Isomerization (C18:5), Mitochondrial | 3,6,9,12,15-Octadecapentenoyl Coenzyme A -> 2,6,9,12,15-Octadecapentenoyl Coenzyme A | mitochondria | - | ECI1 | 15351645
Fatty Acid Beta Oxidation (C18:5->C16:4), Mitochondrial | CoA + H2O + NAD+ + 2,6,9,12,15-Octadecapentenoyl Coenzyme A -> acetyl-CoA + H+ + NADH + 4,7,10,13-Hexadecatetraenoyl Coenzyme A | mitochondria | - | ACADVL and HADHA and HADHB | 20195903, 20490924, 17143551
Hydrolysis of 5, 8, 11, 14, 17-Eicosapentenoylcoa to 5, 8, 11, 14, 17-Eicosapentenoic Acid | H2O + 5,8,11,14,17-Eicosapentenoyl Coenzyme A -> CoA + H+ + 5,8,11,14,17-Eicosapentenoic Acid | mitochondria | 3.1.2.2 | ACOT7 or ACOT8 or ACOT13 or ACOT2 | 11755680
Fatty Acid Beta Oxidation (C24:1->C22:1), Peroxisomal | (15Z)-tetracosenoyl-CoA + CoA + H2O + NAD+ + O2 -> acetyl-CoA + H+ + H2O2 + NADH + 13-Docosenoyl Coenzyme A | peroxisome | - | ACAA1 and EHHADH and HSD17B4 and ACOX1 | 20626744
Fatty Acid Beta Oxidation (C22:1->C20:1), Peroxisomal | CoA + H2O + NAD+ + O2 + 13-Docosenoyl Coenzyme A -> acetyl-CoA + H+ + H2O2 + NADH + 11-Eicosenoyl Coenzyme A | peroxisome | - | ACAA1 and EHHADH and HSD17B4 and ACOX1 | 20626744
Fatty Acid Beta Xoidation (C20:1->C18:1), Peroxisomal | CoA + H2O + NAD+ + O2 + 11-Eicosenoyl Coenzyme A -> acetyl-CoA + H+ + H2O2 + NADH + 9-Octadecenoyl Coenzyme A | peroxisome | - | ACAA1 and EHHADH and HSD17B4 and ACOX1 | 20626744, 3821403
Fatty Acid Beta Xoidation (C18:1->C16:1), Peroxisomal | CoA + H2O + NAD+ + O2 + 9-Octadecenoyl Coenzyme A -> 7-hexadecenoyl-CoA + acetyl-CoA + H+ + H2O2 + NADH | peroxisome | - | ACAA1 and EHHADH and HSD17B4 and ACOX1 | 10709653, 11296696, 11330072, 16766224, 3821403
Fatty Acid Beta Xoidation (C16:1->C14:1), Peroxisomal | 7-hexadecenoyl-CoA + CoA + H2O + NAD+ + O2 -> 5-tetradecenoyl-CoA + acetyl-CoA + H+ + H2O2 + NADH | peroxisome | - | ACAA1 and EHHADH and HSD17B4 and ACOX1 | 10709653, 11296696, 11330072, 16766224
Fatty Acid Beta Xoidation (C14:1->C12:1), Peroxisomal | 5-tetradecenoyl-CoA + CoA + H2O + NAD+ + O2 -> (3Z)-dodecenoyl-CoA + acetyl-CoA + H+ + H2O2 + NADH | peroxisome | - | ACAA1 and EHHADH and HSD17B4 and ACOX1 | 10709653, 11296696, 11330072, 16766224
Fatty Acid Beta Oxidation (C5->C5Oh), Mitochondrial | 3-methylcrotonyl-CoA + H2O -> 3-Hydroxyisovaleryl Coenzyme A | mitochondria | - | - | 8582058
Transport of 3-Hydroxyisovalerylcoa from Mitochondria into the Cytosol | 3-Hydroxyisovaleryl Coenzyme A [mitochondria] <-> 3-Hydroxyisovaleryl Coenzyme A [cytosol] | several | - | DBI | 20511713, 11859412, 16908521, 8001684
Fatty Acid Beta Oxidation (C9Br->C7Br), Mitochondrial | CoA + FAD + H2O + NAD+ + 4,8-Dimethylnonanoyl Coenzyme A -> acetyl-CoA + FADH2 + H+ + NADH + 2,6-Dimethyl Heptanoyl Coenzyme A | mitochondria | - | - | 9469587, 9714723, 11591435
Fatty Acid Beta Oxidation Trans (C18:2->C16:2), Mitochondrial | (6Z,9Z)-octadecadienoyl-CoA + CoA + FAD + H2O + NAD+ -> acetyl-CoA + FADH2 + H+ + NADH + Trans7,10-Hexadecadienoyl Coenzyme A | mitochondria | - | ACADVL and HADHA and HADHB | 20195903, 20490924, 17143551
Fatty Acid Beta Oxidation (C16:2->C16:2Oh), Mitochondrial | FAD + H2O + Trans7,10-Hexadecadienoyl Coenzyme A -> FADH2 + 3-Hydroxy Trans7,10-Hexadecadienoyl Coenzyme A | mitochondria | - | ACADVL and HADHA | 21281499
Transport of 3-Hydroxy Trans7, 10-Hexadecadienoylcoa from Mitochondria into Cytosol | 3-Hydroxy Trans7,10-Hexadecadienoyl Coenzyme A [mitochondria] <-> 3-Hydroxy Trans7,10-Hexadecadienoyl Coenzyme A [cytosol] | several | - | DBI | 20511713, 11859412, 16908521, 8001684
Fatty Acid Beta Oxidation Trans (C16:2->C14:2), Mitochondrial | CoA + FAD + H2O + NAD+ + Trans7,10-Hexadecadienoyl Coenzyme A -> acetyl-CoA + FADH2 + H+ + NADH + Trans5,8Tetradecadienoyl Coenzyme A | mitochondria | - | ACADVL and HADHA and HADHB | 20195903, 20490924, 17143551
Fatty Acid Beta Oxidation (C14:2->C14:2Oh), Mitochondrial | FAD + H2O + Trans5,8Tetradecadienoyl Coenzyme A -> FADH2 + 3-Hydroxy Trans5,8Tetradecadienoyl Coenzyme A | mitochondria | - | ACADVL and HADHA | 21281499
Transport of 3-Hydroxytetradeca Dienoyl Coenzyme A from Mitochondria into Cytosol | 3-Hydroxy Trans5,8Tetradecadienoyl Coenzyme A [mitochondria] <-> 3-Hydroxy Trans5,8Tetradecadienoyl Coenzyme A [cytosol] | several | - | DBI | 20511713, 11859412, 16908521, 8001684
Fatty Acid Beta Oxidation Trans (C14:2->C12:2), Mitochondrial | CoA + FAD + H2O + NAD+ + Trans5,8Tetradecadienoyl Coenzyme A -> acetyl-CoA + FADH2 + H+ + NADH + Trans3,6Dodecadienoyl Coenzyme A | mitochondria | - | ACADVL and HADHA and HADHB | 20195903, 20490924, 17143551
Isomerization Trans (C12:2), Mitochondrial | Trans3,6Dodecadienoyl Coenzyme A -> Trans2,6Dodecadienoyl Coenzyme A | mitochondria | - | ECI1 | 15351645
Fatty Acid Beta Oxidation Trans (C12:2->C10:1), Mitochondrial | CoA + H2O + NAD+ + Trans2,6Dodecadienoyl Coenzyme A -> acetyl-CoA + H+ + NADH + Trans4Decenoyl Coenzyme A | mitochondria | - | ECHS1 and HADH and ACAA2 | 20195903, 20490924, 17143551
Fatty Acid Beta Oxidation Trans (C10:1->C10:2), Mitochondrial | FAD + Trans4Decenoyl Coenzyme A -> FADH2 + Cis2Trans4Decadienoyl Coenzyme A | mitochondria | - | ACADM | 15337167
Fatty Acid Beta Oxidation Trans (C10:2->C10:1), Mitochondrial | H+ + NADPH + Cis2Trans4Decadienoyl Coenzyme A -> NADP+ + trans-3-decenoyl-CoA | mitochondria | - | DECR1 | 7818482
Hydrolysis of Trans7, 10-Hexadecadienoylcoa to 7Z, 10Z-Hexadecadienoic Acid | H2O + Trans7,10-Hexadecadienoyl Coenzyme A -> CoA + H+ + 7Z,10Z-Hexadecadienoic Acid | mitochondria | 3.1.2.2 | ACOT7 or ACOT8 or ACOT13 or ACOT2 | 11755680
Transport of Glutaryl Coenzyme A from Mitochondria into Cytosol | glutaryl-CoA [mitochondria] <-> glutaryl-CoA [cytosol] | several | - | DBI | 20511713, 11859412, 16908521, 8001684
Transport of Isovaleryl Coenzyme A from Mitochondria into Cytosol | isovaleryl-CoA [mitochondria] -> isovaleryl-CoA [cytosol] | several | - | DBI | 20511713, 11859412, 16908521, 8001684
Uptake of Vaccenic Acid | ATP [cytosol] + cis-vaccenic acid [extracellular] + CoA [cytosol] -> AMP [cytosol] + PPi [cytosol] + 11-Octadecenoyl Coenzyme A [cytosol] | several | - | SLC27A5 or SLC27A6 or SLC27A1 or SLC27A2 or SLC27A3 or SLC27A4 | 16868315, 17901542, 16357361, 17495600
Activation of Succinate | ATP + CoA + succinate -> AMP + PPi + succinyl-CoA | cytosol | - | - | 16103133
Transport of Myristoyl Carnitine into Extra Cellular Space | tetradecenoylcarnitine(5) [cytosol] -> tetradecenoylcarnitine(5) [extracellular] | several | - | - | 19720082
Acylcoa Hydrolase, Cis, Cis-11, 14-Eicosadienoyl Coenzyme A | (11Z,14Z)-eicosadienoyl-CoA + H2O -> CoA + H+ + Cis,Cis-11,14-Eicosadienoic Acid | cytosol | 3.1.2.2 | - | -
Acylcoa Hydrolase, Cytosolic | H2O + hexanoyl-CoA <-> CoA + H+ + Hexanoate (N-C6:0) | cytosol | 3.1.2.2 | - | -
Hydrolysis of Tetradecadienoyl Coenzyme A to Cis-5, 8-Tetradecadienoic Acid | H2O + Tetradecadienoyl Coenzyme A -> CoA + H+ + Cia-5,8, Tetradecadienoic Acid | cytosol | 3.1.2.2 | - | -
Formation of Hexanoic Acid | H2O + hexanoyl-CoA -> CoA + H+ + hexanoic acid | cytosol | - | - | 8371066
Formation of 5-Hydroxy-Hexanoate | H+ + hexanoic acid + NADPH + O2 -> H2O + NADP+ + 5-Hydroxyhexanoic Acid | cytosol | - | - | 8371066
Formation of 7-Hydroxy-Octanoate | H+ + NADPH + O2 + octanoic acid -> H2O + NADP+ + 7-Hydroxy-Octanoate | cytosol | - | - | 8799296, 2094705
Formation of Ethylmalonyl Coa | butyryl-CoA + CO2 -> H+ + Ethylmalonyl Coenzyme A | cytosol | - | - | 500826, 8283379, 22133302, 8725270
Formation of Ethylmalonic Acid | H2O + Ethylmalonyl Coenzyme A -> CoA + H+ + Ethylmalonic Acid | cytosol | - | - | 500826, 8283379, 22133302, 8725270
Formation of Methyl-Succinyl Coa | Ethylmalonyl Coenzyme A -> Methyl-Succinyl Coenzyme A | cytosol | 1.1.1.27 | - | 8799296, 2094705
Formation of Methyl-Succinate | H2O + Methyl-Succinyl Coenzyme A -> CoA + H+ + Methyl-Succinate | cytosol | - | - | 8799296, 2094705
Dehydrogenation of Heptadecanoyl Coa | FAD + heptadecanoyl-CoA -> FADH2 + Trans-Delta-2-Heptadecanoyl Coenzyme A | mitochondria | 1.3.8.8 | ACADL | -
Hydrolysis of Heptadecenoyl Coa | H2O + Trans-Delta-2-Heptadecanoyl Coenzyme A -> CoA + H+ + Trans-Delta-2-Heptadecanoic Acid | mitochondria | 3.1.2.2 | ACOT7 or ACOT8 or ACOT13 or ACOT2 | 11755680
Hydrolysis of Trans, Cis, Cis-2, 11, 14-Eicosatrienoyl Coenzyme A to Trans, Cis, Cis-2, 11, 14-Eicosatrienoic Acid | H2O + trans,cis,cis-2,11,14-eicosatrienoyl-CoA -> CoA + H+ + Trans,Cis,Cis-2,11,14-Eicosatrienoic Acid | cytosol | 3.1.2.2 | ACOT7 or ACOT13 or ACOT11 | 11755680
Electron Transfer Flavoprotein | FADH2 + Electron Transfer Flavoprotein Oxidized -> FAD + Electron Transfer Flavoprotein Reduced | mitochondria | - | ETFB and ETFA | 3170610, 7601336
Electron Transfer Flavoprotein-Ubiquinone Oxidoreductase | ubiquinone + Electron Transfer Flavoprotein Reduced -> ubiquinol + Electron Transfer Flavoprotein Oxidized | mitochondria | 1.5.5.1 | ETFDH | 10444348, 12049629
Peroxisomal Acyl Coenzyme A Thioesterase | H2O + phytanoyl-CoA -> CoA + H+ + Phytanate | peroxisome | - | ACOT2 | 10944470
Fatty Acid Activation (C16Br), Peroxisomal | ATP + CoA + Phytanate -> AMP + phytanoyl-CoA + PPi | peroxisome | - | SLC27A2 | 11591435
Boundary reactions, extracellular, both ways: Cis,Cis-11,14-Eicosadienoic Acid.